GCA_001077535.2 (dienerlab/2026_strain_course): L-ornithine degradation II (Stickland reaction)
Organism: an organism or community that the file does not name
6 reactions and 13 genes.

reaction | equation | compartment | EC | gene rule | PMID
glutamine racemase | L-Glutamine ⇌ D-Glutamine | cytosol | 5.1.1.10, 5.1.1.1 | CP011968_1_1571 or CP011968_1_1866 or CP011968_1_1967 or CP011968_1_2205 or CP011968_1_2657 or CP011968_1_2695 or CP011968_1_2929 or CP011968_1_3361 or CP011968_1_3386 or CP011968_1_3504 or CP011968_1_497 or CP011968_1_506 | -
serine racemase | L-Serine ⇌ D-Serine | cytosol | 5.1.1.10, 5.1.1.1 | CP011968_1_1571 or CP011968_1_1866 or CP011968_1_1967 or CP011968_1_2205 or CP011968_1_2657 or CP011968_1_2695 or CP011968_1_2929 or CP011968_1_3361 or CP011968_1_3386 or CP011968_1_3504 or CP011968_1_497 or CP011968_1_506 | -
ornithine racemase | Ornithine ⇌ D-Ornithine | cytosol | 5.1.1.10, 5.1.1.1 | CP011968_1_1571 or CP011968_1_1866 or CP011968_1_1967 or CP011968_1_2205 or CP011968_1_2657 or CP011968_1_2695 or CP011968_1_2929 or CP011968_1_3361 or CP011968_1_3386 or CP011968_1_3504 or CP011968_1_497 or CP011968_1_506 | -
2-Amino-3-mercaptopropionic acid racemase | L-Cysteine ⇌ D-Cysteine | cytosol | 5.1.1.10, 5.1.1.1 | CP011968_1_1571 or CP011968_1_1866 or CP011968_1_1967 or CP011968_1_2205 or CP011968_1_2657 or CP011968_1_2695 or CP011968_1_2929 or CP011968_1_3361 or CP011968_1_3386 or CP011968_1_3504 or CP011968_1_497 or CP011968_1_506 | -
Carbamoyl-phosphate:L-ornithine carbamoyltransferase | Carbamoylphosphate + Ornithine → Phosphate + H+ + Citrulline | cytosol | 2.1.3.3 | CP011968_1_1969 | -
amino-acid racemase | L-Amino acid ⇌ D-Amino acid | cytosol | 5.1.1.10, 5.1.1.1 | CP011968_1_1571 or CP011968_1_1866 or CP011968_1_1967 or CP011968_1_2205 or CP011968_1_2657 or CP011968_1_2695 or CP011968_1_2929 or CP011968_1_3361 or CP011968_1_3386 or CP011968_1_3504 or CP011968_1_497 or CP011968_1_506 | -